A KEGG organism pathway
Organism: Pseudarthrobacter chlorophenolicus (Prokaryotes > Bacteria > Actinomycetota > Pseudarthrobacter) (part 7 of 8)
Derived from the reference map by orthology, which does not show that the pathway is active here.

Further reactions
* beta-D-Glucoside <=> D-Glucose. beta-D-Glucoside + H2O <=> D-Glucose + ROH (R03527, EC 3.2.1.21). Catalysed by beta-glucosidase: Achl_0260, Achl_3526, Achl_3540; beta-glucosidase: Achl_0402, Achl_0421, Achl_2689.
* D-Glucuronolactone <=> D-Glucarate. D-Glucuronolactone + NAD+ + 2 H2O <=> D-Glucarate + NADH + H+ (R02957, EC 1.2.1.3). Catalysed by aldehyde dehydrogenase (NAD+): Achl_3333.
* D-Glucarate <=> 5-Dehydro-4-deoxy-D-glucarate. D-Glucarate <=> 5-Dehydro-4-deoxy-D-glucarate + H2O (R02752, EC 4.2.1.40). Catalysed by glucarate dehydratase: Achl_0035, Achl_0349, Achl_2097.
* 5-Dehydro-4-deoxy-D-glucarate <=> 2,5-Dioxopentanoate. 5-Dehydro-4-deoxy-D-glucarate <=> 2,5-Dioxopentanoate + H2O + CO2 (R02279, EC 4.2.1.41). Catalysed by 5-dehydro-4-deoxyglucarate dehydratase: Achl_0351, Achl_3137.
* 2,5-Dioxopentanoate <=> 2-Oxoglutarate. 2,5-Dioxopentanoate + NAD+ + H2O <=> 2-Oxoglutarate + NADH + H+ (R11768, EC 1.2.1.-). Catalysed by alpha-ketoglutaric semialdehyde dehydrogenase: Achl_3306.
* D-Glucarate <=> 2-Dehydro-3-deoxy-D-glucarate. D-Glucarate <=> 2-Dehydro-3-deoxy-D-glucarate + H2O (R08056, EC 4.2.1.40). Catalysed by glucarate dehydratase: Achl_0035, Achl_0349, Achl_2097.
* L-Xylulose <=> L-Xylulose 1-phosphate. ATP + L-Xylulose <=> ADP + L-Xylulose 1-phosphate (R01902, EC 2.7.1.5). Catalysed by rhamnulokinase: Achl_3105.
* L-Arabinose <=> L-Ribulose (R01761, EC 5.3.1.4). Catalysed by L-arabinose isomerase: Achl_0381.
* O-Succinyl-L-homoserine <=> 2-Oxobutanoate. O-Succinyl-L-homoserine + H2O <=> 2-Oxobutanoate + Succinate + Ammonia (R00999, EC 2.5.1.48). Catalysed by cystathionine gamma-synthase: Achl_0844, Achl_2761.
* O-Succinyl-L-homoserine <=> L-Homocysteine. O-Succinyl-L-homoserine + Hydrogen sulfide <=> L-Homocysteine + Succinate (R01288, EC 2.5.1.48, 2.5.1.-). Catalysed by cystathionine gamma-synthase: Achl_0844, Achl_2761; O-succinylhomoserine sulfhydrylase: Achl_3645.
* Indole-3-acetaldehyde <=> Indole-3-acetate. Indole-3-acetaldehyde + NAD+ + H2O <=> Indole-3-acetate + NADH + H+ (R02678, EC 1.2.1.3). Catalysed by aldehyde dehydrogenase (NAD+): Achl_3333.
* (Indol-3-yl)acetamide <=> Indole-3-acetate. (Indol-3-yl)acetamide + H2O <=> Indole-3-acetate + Ammonia (R03096, EC 3.5.1.4). Catalysed by amidase: Achl_0058, Achl_0280, Achl_1123.
* Phenylacetyl-CoA <=> Phenylacetic acid. Phenylacetyl-CoA + H2O <=> Phenylacetic acid + CoA (R09840, EC 3.1.2.-). Catalysed by acyl-CoA thioesterase: Achl_3047.
* 3-Oxoadipate <=> 2-Maleylacetate. 3-Oxoadipate + NAD+ <=> 2-Maleylacetate + NADH + H+ (R02988, EC 1.3.1.32). Catalysed by maleylacetate reductase: Achl_4565, Achl_4574, Achl_4592.
* 3-Oxoadipate <=> 2-Maleylacetate. 3-Oxoadipate + NADP+ <=> 2-Maleylacetate + NADPH + H+ (R02989, EC 1.3.1.32). Catalysed by maleylacetate reductase: Achl_4565, Achl_4574, Achl_4592.
* L-Formylkynurenine <=> Formylanthranilate. L-Formylkynurenine + H2O <=> Formylanthranilate + L-Alanine (R03936, EC 3.7.1.3). Catalysed by kynureninase: Achl_1437.
* Anthranilate <=> L-Kynurenine. L-Kynurenine + H2O <=> Anthranilate + L-Alanine (R00987, EC 3.7.1.3). Catalysed by kynureninase: Achl_1437.
* 3-Hydroxyanthranilate <=> Cinnavalininate. 2 3-Hydroxyanthranilate + 4 Oxygen <=> Cinnavalininate + 2 Superoxide + 2 Hydrogen peroxide + 2 H+ (R02670, EC 1.11.1.21, 1.11.1.6). Catalysed by catalase: Achl_1733, Achl_2782; catalase-peroxidase: Achl_3365.
* Nicotinate D-ribonucleotide <=> Nicotinate. Nicotinate D-ribonucleotide + Diphosphate + ADP + Orthophosphate <=> Nicotinate + 5-Phospho-alpha-D-ribose 1-diphosphate + ATP + H2O + H+ (R01724, EC 6.3.4.21). Catalysed by nicotinate phosphoribosyltransferase: Achl_2318.
* Nicotinate <=> Nicotinamide. Nicotinamide + H2O <=> Nicotinate + Ammonia (R01268, EC 3.5.1.19). Catalysed by nicotinamidase/pyrazinamidase: Achl_2319.
* Nicotinate D-ribonucleotide <=> Deamino-NAD+. Deamino-NAD+ + H2O <=> AMP + Nicotinate D-ribonucleotide (R03004, EC 3.6.1.22). Catalysed by NAD+ diphosphatase: Achl_2476.
* Nicotinate D-ribonucleotide <=> Nicotinate D-ribonucleoside. Nicotinate D-ribonucleotide + H2O <=> Nicotinate D-ribonucleoside + Orthophosphate (R03346, EC 3.1.3.5). Catalysed by 5'-nucleotidase: Achl_0825; 5'-nucleotidase: Achl_0656.
* Nicotinate D-ribonucleoside <=> Nicotinate. Nicotinate D-ribonucleoside + Orthophosphate <=> Nicotinate + alpha-D-Ribose 1-phosphate + H+ (R02295, EC 2.4.2.1). Catalysed by purine-nucleoside phosphorylase: Achl_1308.
* NAD+ <=> NADP+. ATP + NAD+ <=> ADP + NADP+ (R00104, EC 2.7.1.23). Catalysed by NAD+ kinase: Achl_1516.
* NAD+ <=> NADP+. NADPH + NAD+ + H+ <=> NADP+ + NADH + H+ (R13176, EC 7.1.1.1). Catalysed by proton-translocating NAD(P)+ transhydrogenase subunit alpha: Achl_1722, Achl_3844, Achl_3845; proton-translocating NAD(P)+ transhydrogenase subunit beta: Achl_1723, Achl_3843.
* dGDP <=> dGTP. dGTP + Pyruvate <=> dGDP + Phosphoenolpyruvate (R01858, EC 2.7.1.40). Catalysed by pyruvate kinase: Achl_1688.
* dGDP <=> dGMP. ATP + dGMP <=> ADP + dGDP (R02090, EC 2.7.4.8). Catalysed by guanylate kinase: Achl_1996.
* dCDP <=> dCMP. ATP + dCMP <=> ADP + dCDP (R01665, EC 2.7.4.25). Catalysed by CMP/dCMP kinase: Achl_1536.
* Links Enzyme N6-(lipoyl)lysine + 4-Methyl-2-oxopentanoate and [Dihydrolipoyllysine-residue (2-methylpropanoyl)transferase] S-(3-methylbutanoyl)dihydrolipoyllysine. 4-Methyl-2-oxopentanoate + Enzyme N6-(lipoyl)lysine <=> [Dihydrolipoyllysine-residue (2-methylpropanoyl)transferase] S-(3-methylbutanoyl)dihydrolipoyllysine + CO2 (R01702, EC 1.2.4.4). Catalysed by 2-oxoisovalerate dehydrogenase E1 component subunit alpha: Achl_1399, Achl_2905, Achl_3818; 2-oxoisovalerate dehydrogenase E1 component subunit beta: Achl_1400, Achl_2904, Achl_3817.
* GDP-mannose <=> GDP-D-mannuronate. GDP-mannose + H2O + 2 NAD+ <=> GDP-D-mannuronate + 2 NADH + 2 H+ (R00880, EC 1.1.1.132). Catalysed by GDP-mannose 6-dehydrogenase: Achl_2940.
* L-Alanine <=> Pyruvate. L-Alanine + NAD+ + H2O <=> Pyruvate + Ammonia + NADH + H+ (R00396, EC 1.4.1.1). Catalysed by alanine dehydrogenase: Achl_3803.
* L-Alanine <=> D-Alanine (R00401, EC 5.1.1.1). Catalysed by alanine racemase: Achl_2606.
* 2,3-Dihydroxytoluene <=> 2-Hydroxy-6-keto-2,4-heptadienoate. 2,3-Dihydroxytoluene + Oxygen <=> 2-Hydroxy-6-keto-2,4-heptadienoate (R04089, EC 1.13.11.2). Catalysed by catechol 2,3-dioxygenase: Achl_3544; catechol 2,3-dioxygenase: Achl_2225.
* 4-Guanidinobutanamide <=> 4-Guanidinobutanoate. 4-Guanidinobutanamide + H2O <=> 4-Guanidinobutanoate + Ammonia (R03180, EC 3.5.1.4). Catalysed by amidase: Achl_0058, Achl_0280, Achl_1123.
* Indole <=> L-Tryptophan. L-Serine + Indole <=> L-Tryptophan + H2O (R00674, EC 4.2.1.20). Catalysed by tryptophan synthase alpha chain: Achl_1684; tryptophan synthase beta chain: Achl_0140, Achl_1683.
* 3-Dehydroshikimate <=> Shikimate. Shikimate + NAD+ <=> 3-Dehydroshikimate + NADH + H+ (R06847, EC 1.1.1.24). Catalysed by quinate/shikimate dehydrogenase (NAD+): Achl_3856.
* Pyridoxal phosphate <=> Pyridoxamine phosphate. Pyridoxamine phosphate + H2O + Oxygen <=> Pyridoxal phosphate + Ammonia + Hydrogen peroxide (R00277, EC 1.4.3.5). Catalysed by pyridoxamine 5'-phosphate oxidase: Achl_1505.
* Pyridoxamine phosphate <=> Pyridoxamine. ATP + Pyridoxamine <=> ADP + Pyridoxamine phosphate (R02493, EC 2.7.1.35). Catalysed by pyridoxine kinase: Achl_0721.
* D-Glucono-1,5-lactone <=> beta-D-Glucose. beta-D-Glucose + NAD+ <=> D-Glucono-1,5-lactone + NADH + H+ (R01520, EC 1.1.1.47). Catalysed by glucose 1-dehydrogenase: Achl_3692.
* D-Glucono-1,5-lactone <=> beta-D-Glucose. beta-D-Glucose + NADP+ <=> D-Glucono-1,5-lactone + NADPH + H+ (R01521, EC 1.1.1.47). Catalysed by glucose 1-dehydrogenase: Achl_3692.
* D-Gluconic acid <=> 6-Phospho-D-gluconate. ATP + D-Gluconic acid <=> ADP + 6-Phospho-D-gluconate (R01737, EC 2.7.1.12). Catalysed by gluconokinase: Achl_0473, Achl_1135.
* O-Phospho-L-serine <=> L-Cysteine. O-Phospho-L-serine + Hydrogen sulfide <=> L-Cysteine + Orthophosphate (R07274, EC 2.5.1.47). Catalysed by cysteine synthase: Achl_2371.
* 3-Hydroxy-9,10-secoandrosta-1,3,5(10)-triene-9,17-dione <=> 3,4-Dihydroxy-9,10-secoandrosta-1,3,5(10)-triene-9,17-dione. 3-Hydroxy-9,10-secoandrosta-1,3,5(10)-triene-9,17-dione + Reduced FMN + Oxygen <=> 3,4-Dihydroxy-9,10-secoandrosta-1,3,5(10)-triene-9,17-dione + FMN + H2O (R09819, EC 1.14.14.12). Catalysed by 3-hydroxy-9,10-secoandrosta-1,3,5(10)-triene-9,17-dione monooxygenase reductase component: Achl_1781.
* Thymine <=> Thymidine. Thymidine + Orthophosphate <=> Thymine + 2-Deoxy-D-ribose 1-phosphate (R01570, EC 2.4.2.4). Catalysed by thymidine phosphorylase: Achl_1215.
* Thymidine <=> dTMP. ATP + Thymidine <=> ADP + dTMP (R01567, EC 2.7.1.21). Catalysed by thymidine kinase: Achl_1625.
* dTTP <=> dTMP. dTTP + H2O <=> dTMP + Diphosphate (R11323, EC 3.6.1.-). Catalysed by nucleoside triphosphate pyrophosphatase: Achl_1318.
* Thymidine <=> dTMP. dTMP + H2O <=> Thymidine + Orthophosphate (R01569, EC 3.1.3.5). Catalysed by 5'-nucleotidase: Achl_0825; 5'-nucleotidase: Achl_0656.
* 3-Oxopimeloyl-CoA <=> Glutaryl-CoA. 3-Oxopimeloyl-CoA + CoA <=> Glutaryl-CoA + Acetyl-CoA (R05586, EC 2.3.1.16). Catalysed by acetyl-CoA acyltransferase: Achl_1648.
* Biotin <=> Biotinyl-5'-AMP. ATP + Biotin <=> Diphosphate + Biotinyl-5'-AMP (R01074, EC 6.3.4.15). Catalysed by BirA family transcriptional regulator, biotin operon repressor / biotin---[acetyl-CoA-carboxylase] ligase: Achl_1327.
* Biotinyl-5'-AMP <=> Holo-[carboxylase]. Biotinyl-5'-AMP + Apo-[carboxylase] <=> AMP + Holo-[carboxylase] (R05145, EC 6.3.4.15). Catalysed by BirA family transcriptional regulator, biotin operon repressor / biotin---[acetyl-CoA-carboxylase] ligase: Achl_1327.
* (S)-Allantoin <=> (R)(-)-Allantoin (R03925, EC 5.1.99.3). Catalysed by allantoin racemase: Achl_3193.
* (S)-Ureidoglycine <=> (S)-Ureidoglycolate. (S)-Ureidoglycine + H2O <=> (S)-Ureidoglycolate + Ammonia (R05554, EC 3.5.3.26). Catalysed by (S)-ureidoglycine aminohydrolase: Achl_3214.
* Urea <=> HCO3-. Urea + 2 H2O <=> HCO3- + 2 Ammonia (R13420, EC 3.5.1.5). Catalysed by urease subunit alpha: Achl_0392; urease subunit beta: Achl_0391; urease subunit gamma: Achl_0390.
* HCO3- <=> CO2. HCO3- + H+ <=> CO2 + H2O (R10092, EC 4.2.1.1). Catalysed by carbonic anhydrase: Achl_1253, Achl_1840.
* ADP-glucose <=> alpha-Maltose 1-phosphate. ADP-glucose + D-Glucose 1-phosphate <=> ADP + alpha-Maltose 1-phosphate (R11530, EC 2.4.1.342). Catalysed by alpha-maltose-1-phosphate synthase: Achl_1888.
* alpha-Maltose 1-phosphate <=> Amylose. alpha-Maltose 1-phosphate + Amylose(n) <=> Orthophosphate + Amylose(n+2) (R09994, EC 2.4.99.16). Catalysed by starch synthase (maltosyl-transferring): Achl_0861.
* Starch <=> Dextrin. Starch <=> Dextrin + Maltose (R02112, EC 3.2.1.1). Catalysed by maltose alpha-D-glucosyltransferase / alpha-amylase: Achl_0862.
* Maltodextrin <=> Maltose. Maltodextrin + H2O <=> Maltose (R11262, EC 3.2.1.1). Catalysed by maltose alpha-D-glucosyltransferase / alpha-amylase: Achl_0862.
* Maltose <=> D-Glucose. Maltose + H2O <=> 2 D-Glucose (R00028, EC 3.2.1.20). Catalysed by alpha-glucosidase: Achl_0622, Achl_1017, Achl_2746, Achl_3603.
* Maltose <=> alpha,alpha-Trehalose (R01557, EC 5.4.99.16). Catalysed by maltose alpha-D-glucosyltransferase / alpha-amylase: Achl_0862.
* Maltose <=> D-Glucose. Amylose + n D-Glucose <=> n Maltose (R05196, EC 2.4.1.25). Catalysed by 4-alpha-glucanotransferase: Achl_0478.
* 4a-Hydroxytetrahydrobiopterin <=> Dihydrobiopterin. 4a-Hydroxytetrahydrobiopterin <=> Dihydrobiopterin + H2O (R04734, EC 4.2.1.96). Catalysed by 4a-hydroxytetrahydrobiopterin dehydratase: Achl_1724.
* Tetrahydrobiopterin <=> 7,8-Dihydrobiopterin. Tetrahydrobiopterin + NADP+ <=> 7,8-Dihydrobiopterin + NADPH + H+ (R11765, EC 1.5.1.3). Catalysed by dihydrofolate reductase: Achl_2731, Achl_3945.
* Naringenin 7-O-beta-D-glucoside <=> Naringin. Naringin + H2O <=> Naringenin 7-O-beta-D-glucoside + beta-L-Rhamnose (R13064, EC 3.2.1.40). Catalysed by alpha-L-rhamnosidase: Achl_0426, Achl_0435, Achl_3118.
* Naringenin <=> Naringenin 7-O-beta-D-glucoside. Naringenin 7-O-beta-D-glucoside + H2O <=> Naringenin + beta-D-Glucose (R13081, EC 3.2.1.21). Catalysed by beta-glucosidase: Achl_0260, Achl_3526, Achl_3540; beta-glucosidase: Achl_0402, Achl_0421, Achl_2689.
* Tyramine <=> 4-Hydroxyphenylacetaldehyde. Tyramine + H2O + Oxygen <=> 4-Hydroxyphenylacetaldehyde + Ammonia + Hydrogen peroxide (R02382, EC 1.4.3.21). Catalysed by primary-amine oxidase: Achl_3572.
* L-2,4-Diaminobutanoate <=> 1,3-Diaminopropane. L-2,4-Diaminobutanoate <=> 1,3-Diaminopropane + CO2 (R07650, EC 4.1.1.86). Catalysed by L-2,4-diaminobutyrate decarboxylase: Achl_0512.
* 1,3-Diaminopropane <=> 3-Aminopropanal. 1,3-Diaminopropane + Oxygen + H2O <=> 3-Aminopropanal + Ammonia + Hydrogen peroxide (R03139, EC 1.4.3.21). Catalysed by primary-amine oxidase: Achl_3572.
* (S)-4-Hydroxymandelonitrile <=> Dhurrin. Dhurrin + H2O <=> (S)-4-Hydroxymandelonitrile + beta-D-Glucose (R10035, EC 3.2.1.21). Catalysed by beta-glucosidase: Achl_0260, Achl_3526, Achl_3540; beta-glucosidase: Achl_0402, Achl_0421, Achl_2689.
* Galactosylceramide <=> GM4. Galactosylceramide + N-Acetylneuraminate <=> GM4 + H2O (R04018, EC 3.2.1.18). Catalysed by sialidase-1: Achl_3384, Achl_3385.
* Reduced FMN <=> FMN. Reduced FMN + NADP+ <=> FMN + NADPH + H+ (R05706, EC 1.5.1.38). Catalysed by FMN reductase: Achl_3885.
* 2-Hydroxyhepta-2,4-dienedioate <=> 2,4-Dihydroxyhept-2-enedioate. 2-Hydroxyhepta-2,4-dienedioate + H2O <=> 2,4-Dihydroxyhept-2-enedioate (R06897, EC 4.2.1.-). Catalysed by 2-oxo-hept-3-ene-1,7-dioate hydratase: Achl_3612.
* 2-Oxohept-3-enedioate <=> 2,4-Dihydroxyhept-2-enedioate. 2-Oxohept-3-enedioate + H2O <=> 2,4-Dihydroxyhept-2-enedioate (R04132, EC 4.2.1.-). Catalysed by 2-oxo-hept-3-ene-1,7-dioate hydratase: Achl_3612.
* L-Ribulose 5-phosphate <=> L-Ribulose. ATP + L-Ribulose <=> ADP + L-Ribulose 5-phosphate (R02439, EC 2.7.1.16). Catalysed by L-ribulokinase: Achl_0379.
* Formaldehyde <=> Formate. Formaldehyde + NAD+ + H2O <=> Formate + NADH + H+ (R00604, EC 1.2.1.46). Catalysed by glutathione-independent formaldehyde dehydrogenase: Achl_1013, Achl_3691.
* Methylamine <=> N-Methyl-L-glutamate. Methylamine + L-Glutamate <=> Ammonia + N-Methyl-L-glutamate (R01586, EC 2.1.1.21). Catalysed by methylamine---glutamate N-methyltransferase subunit A: Achl_3524; methylamine---glutamate N-methyltransferase subunit B: Achl_3523; methylamine---glutamate N-methyltransferase subunit C: Achl_3522.
* D-Galacturonate <=> D-Galactaro-1,5-lactone. D-Galacturonate + NAD+ <=> D-Galactaro-1,5-lactone + NADH + H+ (R10841, EC 1.1.1.203). Catalysed by uronate dehydrogenase: Achl_2093.
* Dopamine <=> 3,4-Dihydroxyphenylacetaldehyde. Dopamine + H2O + Oxygen <=> 3,4-Dihydroxyphenylacetaldehyde + Ammonia + Hydrogen peroxide (R04300, EC 1.4.3.21). Catalysed by primary-amine oxidase: Achl_3572.
* Dopamine <=> 3-Methoxytyramine. S-Adenosyl-L-methionine + Dopamine <=> S-Adenosyl-L-homocysteine + 3-Methoxytyramine (R04301, EC 2.1.1.6). Catalysed by catechol O-methyltransferase: Achl_0553.
* Homovanillate <=> 3,4-Dihydroxyphenylacetate. S-Adenosyl-L-methionine + 3,4-Dihydroxyphenylacetate <=> S-Adenosyl-L-homocysteine + Homovanillate (R03304, EC 2.1.1.6). Catalysed by catechol O-methyltransferase: Achl_0553.
* 5-Oxoproline <=> L-Glutamate. ATP + 5-Oxoproline + 2 H2O <=> ADP + Orthophosphate + L-Glutamate (R00251, EC 3.5.2.9). Catalysed by 5-oxoprolinase (ATP-hydrolysing) subunit A: Achl_0177, Achl_0465, Achl_0541; 5-oxoprolinase (ATP-hydrolysing) subunit B: Achl_0466; 5-oxoprolinase (ATP-hydrolysing) subunit C: Achl_0467.
* Propanoate <=> Propanoyl-CoA. ATP + Propanoate + CoA <=> AMP + Diphosphate + Propanoyl-CoA (R00925, EC 6.2.1.1, 6.2.1.17). Catalysed by acetyl-CoA synthetase: Achl_3168; propionyl-CoA synthetase: Achl_1527.
* Propanoate <=> Propanoyl phosphate. ATP + Propanoate <=> ADP + Propanoyl phosphate (R01353, EC 2.7.2.1). Catalysed by acetate kinase: Achl_3044.
* D-Tagatose 6-phosphate <=> D-Tagatose 1,6-bisphosphate. D-Tagatose 6-phosphate + ATP <=> D-Tagatose 1,6-bisphosphate + ADP (R03236, EC 2.7.1.11). Catalysed by ATP-dependent phosphofructokinase / diphosphate-dependent phosphofructokinase: Achl_2715, Achl_4618.
* D-Tagatose 1,6-bisphosphate <=> D-Glyceraldehyde 3-phosphate. D-Tagatose 1,6-bisphosphate <=> Glycerone phosphate + D-Glyceraldehyde 3-phosphate (R01069, EC 4.1.2.40). Catalysed by tagatose 1,6-diphosphate aldolase GatY/KbaY: Achl_0507.
* myo-Inositol 4-phosphate <=> myo-Inositol. myo-Inositol 4-phosphate + H2O <=> myo-Inositol + Orthophosphate (R01186, EC 3.1.3.25). Catalysed by myo-inositol-1(or 4)-monophosphatase: Achl_0929, Achl_1343.
* Glycerone <=> Glycerone phosphate. Phosphoenolpyruvate + Glycerone <=> Pyruvate + Glycerone phosphate (R01012, EC 2.7.1.121). Catalysed by phosphoenolpyruvate---glycerone phosphotransferase subunit DhaK: Achl_0335; phosphoenolpyruvate---glycerone phosphotransferase subunit DhaL: Achl_0336; phosphoenolpyruvate---glycerone phosphotransferase subunit DhaM: Achl_0337.
* Agmatine <=> N-Carbamoylputrescine. Agmatine + H2O <=> N-Carbamoylputrescine + Ammonia (R01416, EC 3.5.3.12). Catalysed by agmatine deiminase: Achl_0059.
* Putrescine <=> 4-Aminobutyraldehyde. Putrescine + Oxygen + H2O <=> 4-Aminobutyraldehyde + Ammonia + Hydrogen peroxide (R01151, EC 1.4.3.10). Catalysed by putrescine oxidase: Achl_0040.
* 4-Aminobutyraldehyde <=> 4-Aminobutanoate. 4-Aminobutyraldehyde + NADP+ + H2O <=> 4-Aminobutanoate + NADPH + H+ (R01986, EC 1.2.1.3). Catalysed by aldehyde dehydrogenase (NAD+): Achl_3333.
* 4-Aminobutyraldehyde <=> 4-Aminobutanoate. 4-Aminobutyraldehyde + NAD+ + H2O <=> 4-Aminobutanoate + NADH + H+ (R02549, EC 1.2.1.19, 1.2.1.3). Catalysed by aldehyde dehydrogenase (NAD+): Achl_3333; aminobutyraldehyde dehydrogenase: Achl_3584.
* N-Methylputrescine <=> 1-Methylpyrrolinium. N-Methylputrescine + Oxygen + H+ <=> 1-Methylpyrrolinium + Hydrogen peroxide + Ammonia (R04027, EC 1.4.3.21). Catalysed by primary-amine oxidase: Achl_3572.
* L-Adrenaline <=> L-Metanephrine. S-Adenosyl-L-methionine + L-Adrenaline <=> S-Adenosyl-L-homocysteine + L-Metanephrine (R02920, EC 2.1.1.6). Catalysed by catechol O-methyltransferase: Achl_0553.
* 3,4-Dihydroxymandelaldehyde <=> 3,4-Dihydroxyphenylethyleneglycol. 3,4-Dihydroxyphenylethyleneglycol + NAD+ <=> 3,4-Dihydroxymandelaldehyde + NADH + H+ (R04880, EC 1.1.1.1). Catalysed by alcohol dehydrogenase, propanol-preferring: Achl_1768, Achl_2787.
* 3,4-Dihydroxyphenylethyleneglycol <=> 3-Methoxy-4-hydroxyphenylethyleneglycol. S-Adenosyl-L-methionine + 3,4-Dihydroxyphenylethyleneglycol <=> S-Adenosyl-L-homocysteine + 3-Methoxy-4-hydroxyphenylethyleneglycol (R04881, EC 2.1.1.6). Catalysed by catechol O-methyltransferase: Achl_0553.
* 3,4-Dihydroxymandelate <=> 3-Methoxy-4-hydroxymandelate. S-Adenosyl-L-methionine + 3,4-Dihydroxymandelate <=> S-Adenosyl-L-homocysteine + 3-Methoxy-4-hydroxymandelate (R04887, EC 2.1.1.6). Catalysed by catechol O-methyltransferase: Achl_0553.
* L-Noradrenaline <=> L-Normetanephrine. S-Adenosyl-L-methionine + L-Noradrenaline <=> S-Adenosyl-L-homocysteine + L-Normetanephrine (R02534, EC 2.1.1.6). Catalysed by catechol O-methyltransferase: Achl_0553.
* Creatine <=> Sarcosine. Creatine + H2O <=> Sarcosine + Urea (R01566, EC 3.5.3.3). Catalysed by creatinase: Achl_3303.
* Creatinine <=> N-Methylhydantoin. Creatinine + H2O <=> N-Methylhydantoin + Ammonia (R02922, EC 3.5.4.21). Catalysed by cytosine/creatinine deaminase: Achl_0179.
* N-Methylhydantoin <=> N-Carbamoylsarcosine. ATP + N-Methylhydantoin + 2 H2O <=> ADP + Orthophosphate + N-Carbamoylsarcosine (R03187, EC 3.5.2.14). Catalysed by N-methylhydantoinase A: Achl_0135.
* L-Glutamate 5-semialdehyde <=> L-Glutamate. L-Glutamate 5-semialdehyde + NAD+ + H2O <=> L-Glutamate + NADH + H+ (R00245, EC 1.2.1.88). Catalysed by RHH-type transcriptional regulator, proline utilization regulon repressor / proline dehydrogenase / delta 1-pyrroline-5-carboxylate dehydrogenase: Achl_3673.
* Parapyruvate <=> Pyruvate. Parapyruvate <=> 2 Pyruvate (R00008, EC 4.1.3.17). Catalysed by 4-hydroxy-4-methyl-2-oxoglutarate aldolase: Achl_0461, Achl_3360.
* D-Galactose <=> D-Tagatose (R13545, EC 5.3.1.4). Catalysed by L-arabinose isomerase: Achl_0381.
* UDP-L-arabinose <=> UDP-L-arabinofuranose (R09009, EC 5.4.99.9). Catalysed by UDP-galactopyranose mutase: Achl_2424.
* Arabinan <=> L-Arabinose. Arabinan + H2O <=> Arabinan + L-Arabinose (R01762, EC 3.2.1.55). Catalysed by alpha-L-arabinofuranosidase: Achl_0383.
* Lactose <=> alpha-D-Glucose + D-Galactose. Lactose + H2O <=> alpha-D-Glucose + D-Galactose (R01678, EC 3.2.1.23). Catalysed by beta-galactosidase: Achl_3719.
* Raffinose <=> Sucrose. Raffinose + H2O <=> D-Galactose + Sucrose (R01103, EC 3.2.1.22). Catalysed by alpha-galactosidase: Achl_0056, Achl_1749.
* Raffinose <=> Melibiose. Raffinose + H2O <=> Melibiose + D-Fructose (R02410, EC 3.2.1.26). Catalysed by beta-fructofuranosidase: Achl_3268, Achl_3793, Achl_4624.
* Melibiose <=> D-Glucose. Melibiose + H2O <=> D-Galactose + D-Glucose (R01101, EC 3.2.1.22). Catalysed by alpha-galactosidase: Achl_0056, Achl_1749.
* Stachyose <=> D-Gal alpha 1->6D-Gal alpha 1->6D-Glucose. Stachyose + H2O <=> D-Gal alpha 1->6D-Gal alpha 1->6D-Glucose + D-Fructose (R03635, EC 3.2.1.26). Catalysed by beta-fructofuranosidase: Achl_3268, Achl_3793, Achl_4624.
* D-Gal alpha 1->6D-Gal alpha 1->6D-Glucose <=> D-Galactose. D-Gal alpha 1->6D-Gal alpha 1->6D-Glucose + H2O <=> D-Galactose + Melibiose (R05549, EC 3.2.1.22). Catalysed by alpha-galactosidase: Achl_0056, Achl_1749.
* Raffinose <=> Stachyose. Stachyose + H2O <=> Raffinose + D-Galactose (R03634, EC 3.2.1.22). Catalysed by alpha-galactosidase: Achl_0056, Achl_1749.
* sn-Glycerol 3-phosphate <=> Glycerol. sn-Glycerol 3-phosphate + H2O <=> Glycerol + Orthophosphate (R00841, EC 3.1.3.21). Catalysed by glycerol-1-phosphatase: Achl_1513.
* sn-Glycerol 3-phosphate <=> Glycerone phosphate. sn-Glycerol 3-phosphate + NAD+ <=> Glycerone phosphate + NADH + H+ (R00842, EC 1.1.1.94). Catalysed by glycerol-3-phosphate dehydrogenase (NAD(P)+): Achl_2252.
* sn-Glycerol 3-phosphate <=> Glycerone phosphate. sn-Glycerol 3-phosphate + NADP+ <=> Glycerone phosphate + NADPH + H+ (R00844, EC 1.1.1.94). Catalysed by glycerol-3-phosphate dehydrogenase (NAD(P)+): Achl_2252.
* sn-Glycerol 3-phosphate <=> Glycerol. ATP + Glycerol <=> ADP + sn-Glycerol 3-phosphate (R00847, EC 2.7.1.30). Catalysed by glycerol kinase: Achl_1985.
* sn-Glycerol 3-phosphate <=> Glycerone phosphate. sn-Glycerol 3-phosphate + FAD <=> Glycerone phosphate + FADH2 (R00848, EC 1.1.5.3). Catalysed by glycerol-3-phosphate dehydrogenase: Achl_1987, Achl_2580.
* N-Acetyl-D-glucosamine 6-phosphate <=> D-Glucosamine 6-phosphate. N-Acetyl-D-glucosamine 6-phosphate + H2O <=> D-Glucosamine 6-phosphate + Acetate (R02059, EC 3.5.1.25). Catalysed by N-acetylglucosamine-6-phosphate deacetylase: Achl_3394, Achl_3426.
* N-Acetyl-D-glucosamine 6-phosphate <=> N-Acetyl-D-mannosamine 6-phosphate (R02087, EC 5.1.3.9). Catalysed by N-acylglucosamine-6-phosphate 2-epimerase: Achl_3393.
* Lactosylceramide <=> Globotriaosylceramide. H2O + Globotriaosylceramide <=> D-Galactose + Lactosylceramide (R05961, EC 3.2.1.22). Catalysed by alpha-galactosidase: Achl_0056, Achl_1749.
* Pectate <=> 4-(4-Deoxy-alpha-D-gluc-4-enuronosyl)-D-galacturonate. Pectate <=> 4-(4-Deoxy-alpha-D-gluc-4-enuronosyl)-D-galacturonate + Pectate (R02361, EC 4.2.2.2). Catalysed by pectate lyase: Achl_0496, Achl_0495, Achl_1178, Achl_3821.
* CDP-diacylglycerol <=> Phosphatidylglycerophosphate. CDP-diacylglycerol + sn-Glycerol 3-phosphate <=> CMP + Phosphatidylglycerophosphate (R01801, EC 2.7.8.5). Catalysed by CDP-diacylglycerol---glycerol-3-phosphate 3-phosphatidyltransferase: Achl_1457.
* CDP-diacylglycerol + Phosphatidylglycerol <=> Cardiolipin. Phosphatidylglycerol + CDP-diacylglycerol <=> Cardiolipin + CMP (R02030, EC 2.7.8.41). Catalysed by cardiolipin synthase (CMP-forming): Achl_1379.
* Cardiolipin <=> Phosphatidylglycerol. 2 Phosphatidylglycerol <=> Cardiolipin + Glycerol (R07390, EC 2.7.8.-). Catalysed by cardiolipin synthase A/B: Achl_3636.
* D-Glucose 6-phosphate <=> D-Glucose. ATP + D-Glucose <=> ADP + D-Glucose 6-phosphate (R00299, EC 2.7.1.2). Catalysed by glucokinase: Achl_1549, Achl_3392.
* D-Glucose 6-phosphate <=> D-Fructose 6-phosphate (R00771, EC 5.3.1.9). Catalysed by glucose-6-phosphate isomerase: Achl_1836.
* D-Glucose 6-phosphate <=> 1D-myo-Inositol 3-phosphate (R07324, EC 5.5.1.4). Catalysed by myo-inositol-1-phosphate synthase: Achl_2614.
* D-Ornithine <=> D-Arginine. D-Arginine + H2O <=> D-Ornithine + Urea (R02458, EC 3.5.3.10). Catalysed by guanidinobutyrase / D-arginase: Achl_0967.
* Lactosylceramide <=> Glucosylceramide. Lactosylceramide + H2O <=> Glucosylceramide + D-Galactose (R03355, EC 3.2.1.23). Catalysed by beta-galactosidase: Achl_3719.
* Glutathione <=> Cys-Gly. Glutathione + H2O <=> Cys-Gly + L-Glutamate (R00494, EC 3.4.19.13). Catalysed by gamma-glutamyltranspeptidase / glutathione hydrolase: Achl_3760.
* Cys-Gly <=> Glycine + L-Cysteine. Cys-Gly + H2O <=> L-Cysteine + Glycine (R00899, EC 3.4.11.1, 3.4.11.2). Catalysed by leucyl aminopeptidase: Achl_1607; aminopeptidase N: Achl_1880, Achl_2164.
* Glutathione <=> (5-L-Glutamyl)-L-amino acid. Glutathione + L-Amino acid <=> Cys-Gly + (5-L-Glutamyl)-L-amino acid (R01262, EC 2.3.2.2). Catalysed by gamma-glutamyltranspeptidase / glutathione hydrolase: Achl_3760.
* R-S-Glutathione <=> R-S-Cysteinylglycine. R-S-Glutathione + H2O <=> R-S-Cysteinylglycine + L-Glutamate (R03916, EC 2.3.2.2). Catalysed by gamma-glutamyltranspeptidase / glutathione hydrolase: Achl_3760.
* R-S-Cysteinylglycine <=> S-Substituted L-cysteine. R-S-Cysteinylglycine + H2O <=> S-Substituted L-cysteine + Glycine (R04951, EC 3.4.11.1, 3.4.11.2). Catalysed by leucyl aminopeptidase: Achl_1607; aminopeptidase N: Achl_1880, Achl_2164.
* Glutathione disulfide <=> Glutathione. Hydrogen peroxide + 2 Glutathione <=> Glutathione disulfide + 2 H2O (R00274, EC 1.11.1.9). Catalysed by glutathione peroxidase: Achl_0697.
* Nitroalkane <=> Nitrite. Ethylnitronate + Oxygen + Reduced FMN <=> Acetaldehyde + Nitrite + FMN + H2O (R00025, EC 1.13.12.16). Catalysed by nitronate monooxygenase: Achl_0756.
* (R)-Malate <=> Pyruvate. (R)-Malate + NAD+ <=> Pyruvate + CO2 + NADH + H+ (R00215, EC 1.1.1.83). Catalysed by tartrate dehydrogenase/decarboxylase / D-malate dehydrogenase: Achl_0442.
* 4-Carboxy-4-hydroxy-2-oxoadipate <=> Oxaloacetate. 4-Carboxy-4-hydroxy-2-oxoadipate <=> Oxaloacetate + Pyruvate (R00350, EC 4.1.3.17). Catalysed by 4-hydroxy-4-methyl-2-oxoglutarate aldolase: Achl_0461, Achl_3360.
* 4-Hydroxy-2-oxoglutarate <=> Glyoxylate. 4-Hydroxy-2-oxoglutarate <=> Pyruvate + Glyoxylate (R00470, EC 4.1.3.42). Catalysed by 2-dehydro-3-deoxyphosphogluconate aldolase / (4S)-4-hydroxy-2-oxoglutarate aldolase: Achl_1007, Achl_3696.
* ITP <=> IMP. ITP + H2O <=> IMP + Diphosphate (R00720, EC 3.6.1.66). Catalysed by XTP/dITP diphosphohydrolase: Achl_2312.
* ITP <=> IDP. ATP + IDP <=> ADP + ITP (R00722, EC 2.7.4.6). Catalysed by nucleoside-diphosphate kinase: Achl_2149.
* Ethanol <=> Acetaldehyde. Ethanol + NADP+ <=> Acetaldehyde + NADPH + H+ (R00746, EC 1.1.1.2). Catalysed by alcohol dehydrogenase (NADP+): Achl_2369, Achl_3275.
* Ethanol <=> Acetaldehyde. Ethanol + NAD+ <=> Acetaldehyde + NADH + H+ (R00754, EC 1.1.1.1). Catalysed by alcohol dehydrogenase, propanol-preferring: Achl_1768, Achl_2787.
* Mannitol <=> D-Fructose. Mannitol + NAD+ <=> D-Fructose + NADH + H+ (R00868, EC 1.1.1.67). Catalysed by mannitol 2-dehydrogenase: Achl_1716.

The pathway described above: Metabolic pathways - Pseudarthrobacter chlorophenolicus
KEGG pathway ach01100
